One subsystem of bin_027 (David-Lee86/min-com-choc), a genome-scale metabolic model of an organism or community that the file does not name: 5 reactions and 6 genes.

- AMP + H2O -> adenosine + phosphate in the cytosol. Adenosine 5'-monophosphate phosphohydrolase, encoded by (bin_027_contig28_96601_97302_+) or (bin_027_contig26_101496_101780_-) or (bin_027_contig26_101029_101403_-).
- adenosine + H2O + H+ -> inosine + ammonium in the cytosol. adenosine deaminase, encoded by (bin_027_contig26_85663_86304_-) or (bin_027_contig43_71971_72378_-) or (bin_027_contig43_72239_72478_-).
- inosine + phosphate <-> hypoxanthine + α-D-ribose-1-phosphate in the cytosol. inosine:orthophosphate ribosyltransferase, no gene assigned.
- hypoxanthine + NAD+ + H2O -> xanthine + NADH + H+ in the cytosol. Xanthine:NAD+ oxidoreductase, no gene assigned.
- xanthine + NAD+ + H2O <-> urate + NADH + H+ in the cytosol. xanthine:NAD+ oxidoreductase, no gene assigned.

Subsystem: adenosine nucleotides degradation II